Glutamate metabolism in Eggerthella lenta DSM 2243
Subsystem of EMBL GEMs Eggerthella lenta DSM 2243, a genome-scale metabolic model of Eggerthella lenta DSM 2243. It holds 4 reactions and 4 genes.
The model file names no subsystems; reactions are grouped by the subsystem or pathway that their identifiers have in BiGG, VMH, KEGG or MetaCyc, so a group may be only a fragment of its pathway.

reaction | equation | compartment | EC | gene rule | PMID
Glutamine synthetase | ATP + L-Glutamate + Ammonium -> ADP + L-Glutamine + H+ + Phosphate | cytosol | 6.3.1.2 | LUA64_RS01790 [WP_009305965_1] or WP_015760888.1 | -
Glutamate Decarboxylase | L-Glutamate + H+ -> 4-Aminobutanoate + CO2 | cytosol | 4.1.1.15 | WP_015759836.1 | -
Glutamate dehydrogenase  NAD | L-Glutamate + H2O + Nicotinamide adenine dinucleotide -> 2-Oxoglutarate + H+ + Nicotinamide adenine dinucleotide - reduced + Ammonium | cytosol | 1.4.1.4 | WP_009307198.1 | -
Glutamate dehydrogenase (NADP) | L-Glutamate + H2O + Nicotinamide adenine dinucleotide phosphate <-> 2-Oxoglutarate + H+ + Nicotinamide adenine dinucleotide phosphate - reduced + Ammonium | cytosol | 1.4.1.4 | WP_009307198.1 | -